One subsystem of AGORA2 Enterococcus faecalis JH1, a genome-scale metabolic model of Enterococcus faecalis JH1, version 2.01: 15 reactions and 19 genes.

1. arabinose-5-phosphate isomerase, EC 5.3.1.13
   D-ribulose 5-phosphate(2-) <-> D-Arabinose 5-phosphate  (cytosol)
   Genes: EFIG_RS19845
   MetaNetX MNXR300

2. D-Arabinonate hydro-lyase
   D-Arabinonate <-> 2-Dehydro-3-deoxy-D-xylonate + Water  (cytosol)
   Genes: WP_002355979.1

3. L-arabinitol:NADP oxidoreductase, EC 1.1.1.21
   L-arabinitol + Nicotinamide adenine dinucleotide phosphate <-> L-arabinose + proton + Nicotinamide adenine dinucleotide phosphate - reduced  (cytosol)
   Genes: EFIG_RS06915 or EFIG_RS09390
   MetaNetX MNXR757

4. L-arabinose isomerase, EC 5.3.1.4
   L-arabinose <-> L-Ribulose  (cytosol)
   Genes: EFIG_RS18130 or WP_002359619.1
   MetaNetX MNXR5440

5. 2-deoxy-D-gluconate 3-dehydrogenase
   2-Deoxy-D-gluconate + Nicotinamide adenine dinucleotide <-> 3-Dehydro-2-deoxy-D-gluconate + proton + Nicotinamide adenine dinucleotide - reduced  (cytosol)
   Genes: EFIG_RS19850

6. D-Gluconate:NAD+ 5-oxidoreductase
   D-gluconate + Nicotinamide adenine dinucleotide <-> 5-Dehydro-D-gluconate + proton + Nicotinamide adenine dinucleotide - reduced  (cytosol)
   Genes: WP_002355302.1

7. ATP:D-galacturonate 1-phosphotransferase
   ATP + D-Galacturonate <-> ADP + D-Galacturonate 1-phosphate  (cytosol)
   Genes: WP_002355702.1

8. D-mannonate hydrolyase, EC 4.2.1.8
   D-Mannonate -> 2-Dehydro-3-deoxy-D-gluconate + Water  (cytosol)
   Genes: WP_002391152.1 or EFIG_RS10775
   MetaNetX MNXR3617

9. 2-dehydro-3-deoxygluconokinase, EC 2.7.1.178, 2.7.1.45
   2-Dehydro-3-deoxy-D-gluconate + ATP -> 2-Dehydro-3-deoxy-D-gluconate 6-phosphate + ADP + proton  (cytosol)
   Genes: EFIG_RS19840 or EFIG_RS18995

10. 2-deoxy-D-gluconate 3-dehydrogenase
   2-Dehydro-3-deoxy-D-gluconate + Nicotinamide adenine dinucleotide <-> 2,5-Diketo-3-deoxy-D-gluconate + proton + Nicotinamide adenine dinucleotide - reduced  (cytosol)
   Genes: EFIG_RS19850

11. L-ribulose-5-phosphate 3-epimerase, EC 5.1.3.22, 5.-.-.-
   L-Ribulose 5-phosphate <-> L-Xylulose 5-phosphate  (cytosol)
   Genes: 565648.4.946_38.peg
   MetaNetX MNXR5347

12. L-ribulose-phosphate 4-epimerase, EC 5.1.3.4
   L-Ribulose 5-phosphate <-> D-xylulose 5-phosphate(2-)  (cytosol)
   Genes: EFIG_RS09420
   MetaNetX MNXR4588

13. Rhamnulokinase, EC 2.7.1.5
   ATP + L-xylulose <-> ADP + proton + L-Xylulose 1-phosphate  (cytosol)
   Genes: WP_002364952.1 or EFIG_RS19880
   MetaNetX MNXR73818

14. UDP-glucose 4,6-hydro-lyase (UDP-4-dehydro-6-deoxy-D-glucose-forming)
   UDPglucose <-> Water + UDP-4-dehydro-6-deoxy-D-glucose  (cytosol)
   Genes: WP_002391152.1 or EFIG_RS10775

15. xylose isomerase, EC 5.3.1.5
   aldehydo-D-xylose <-> D-xylulose  (cytosol)
   Genes: WP_002365621.1 or EFIG_RS13985
   MetaNetX MNXR93714

Subsystem: Pentose and glucuronate interconversions